Ether lipid metabolism in Moraxella catarrhalis
Subsystem of 480.345 (emmamglass/Bacterial_Pathogens_GENRE_Database), a genome-scale metabolic model of Moraxella catarrhalis. It holds 3 reactions and 2 genes.
The model file names no subsystems; reactions are grouped by the subsystem or pathway that their identifiers have in BiGG, VMH, KEGG or MetaCyc, so a group may be only a fragment of its pathway.
Gene identifiers with a prefix, such as mcs:DR90_540, appear to be sequence matches in KEGG and can belong to other species.

reaction | equation | compartment | EC | gene rule | PMID
Plasmanylcholine 2-acylhydrolase | 1-Radyl-2-acyl-sn-glycero-3-phosphocholine + H2O <-> Carboxylic acid + 1-Alkyl-sn-glycero-3-phosphocholine + H+ | cytosol | 3.1.1.4 | mcs:DR90_540 | -
Plasmenylethanolamine 2-acylhydrolase | Plasmenylethanolamine + H2O <-> 1-Alkenylglycerophosphoethanolamine + Carboxylic acid + H+ | cytosol | 3.1.1.4 | mcs:DR90_540 | -
R07385 | H2O + Plasmenylethanolamine <-> 2-Acyl-1-(1-alkenyl)-sn-glycero-3-phosphate + H+ + Aminoethanol | cytosol | 3.1.4.4 | pfg:AB870_00235 | -